Membrane Lipid Metabolism in an organism or community that the file does not name
Subsystem of 8209 (SBRG/Pseudomonas_putida_GEMs), a genome-scale metabolic model of an organism or community that the file does not name. It holds 39 reactions and 24 genes.
The model file names no subsystems; reactions are grouped by the subsystem or pathway that their identifiers have in BiGG, VMH, KEGG or MetaCyc, so a group may be only a fragment of its pathway.

1. acyl CoA dehydrogenase butanoyl CoA (ACOAD1f), EC 1.3.99.2
   Butanoyl-CoA + FAD <=> Crotonoyl-CoA + FADH2  (cytosol)
   Genes: PP_1893 or PP_2216

2. 3 hydroxyacyl CoA dehydratase 3 hydroxybutanoyl CoA (ECOAH1), EC 4.2.1.17
   (S)-3-Hydroxybutanoyl-CoA <=> Crotonoyl-CoA + H2O  (cytosol)
   Genes: PP_2217 or PP_2136

3. acyl CoA dehydrogenase hexanoyl CoA (ACOAD2f), EC 1.3.99.3
   FAD + Hexanoyl-CoA (n-C6:0CoA) <=> FADH2 + Trans-Hex-2-enoyl-CoA  (cytosol)
   Genes: PP_2216 or PP_1893

4. 3 hydroxyacyl CoA dehydratase 3 hydroxyhexanoyl CoA (ECOAH2), EC 4.2.1.17
   (S)-3-Hydroxyhexanoyl-CoA <=> H2O + Trans-Hex-2-enoyl-CoA  (cytosol)
   Genes: PP_2217 or PP_2136
   MetaNetX MNXR97887

5. acyl CoA dehydrogenase octanoyl CoA (ACOAD3f), EC 1.3.99.3
   FAD + Octanoyl-CoA (n-C8:0CoA) <=> FADH2 + Trans-Oct-2-enoyl-CoA  (cytosol)
   Genes: PP_1893

6. 3 hydroxyacyl CoA dehydratase 3 hydroxyoctanoyl CoA (ECOAH3), EC 4.2.1.17
   (S)-3-Hydroxyoctanoyl-CoA <=> H2O + Trans-Oct-2-enoyl-CoA  (cytosol)
   Genes: PP_2136 or PP_2217

7. acyl CoA dehydrogenase decanoyl CoA (ACOAD4f), EC 1.3.99.3
   Decanoyl-CoA (n-C10:0CoA) + FAD <=> Trans-Dec-2-enoyl-CoA + FADH2  (cytosol)
   Genes: PP_1893

8. 3 hydroxyacyl CoA dehydratase 3 hydroxydecanoyl CoA (ECOAH4), EC 4.2.1.17
   (S)-3-Hydroxydecanoyl-CoA <=> Trans-Dec-2-enoyl-CoA + H2O  (cytosol)
   Genes: PP_2136 or PP_2217

9. acyl CoA dehydrogenase dodecanoyl CoA (ACOAD5f), EC 1.3.99.3
   Dodecanoyl-CoA (n-C12:0CoA) + FAD <=> Trans-Dodec-2-enoyl-CoA + FADH2  (cytosol)
   Genes: PP_1893

10. 3 hydroxyacyl CoA dehydratase 3 hydroxydodecanoyl CoA (ECOAH5), EC 4.2.1.17
   (S)-3-Hydroxydodecanoyl-CoA <=> Trans-Dodec-2-enoyl-CoA + H2O  (cytosol)
   Genes: PP_2217 or PP_2136

11. acyl CoA dehydrogenase tetradecanoyl CoA (ACOAD6f), EC 1.3.99.3
   FAD + Tetradecanoyl-CoA (n-C14:0CoA) <=> FADH2 + Trans-Tetradec-2-enoyl-CoA  (cytosol)
   Genes: PP_1893

12. 3 hydroxyacyl CoA dehydratase 3 hydroxytetradecanoyl CoA (ECOAH6), EC 4.2.1.17
   (S)-3-Hydroxytetradecanoyl-CoA <=> H2O + Trans-Tetradec-2-enoyl-CoA  (cytosol)
   Genes: PP_2217 or PP_2136

13. acyl CoA dehydrogenase octadecanoyl CoA (ACOAD8f), EC 1.3.99.3
   FAD + Stearoyl-CoA (n-C18:0CoA) <=> FADH2 + Trans-Octadec-2-enoyl-CoA  (cytosol)
   Genes: PP_1893 or PP_0368

14. 3 hydroxyacyl CoA dehydratase 3 hydroxyoctadecanoyl CoA (ECOAH8), EC 4.2.1.17
   (S)-3-Hydroxyoctadecanoyl-CoA <=> H2O + Trans-Octadec-2-enoyl-CoA  (cytosol)
   Genes: PP_2136 or PP_2217

15. 3 hydroxyacyl CoA dehydratase 3 hydroxyhexadecanoyl CoA (ECOAH7), EC 4.2.1.17
   (S)-3-Hydroxyhexadecanoyl-CoA <=> H2O + Trans-Hexadec-2-enoyl-CoA  (cytosol)
   Genes: PP_2217 or PP_2136

16. acyl CoA dehydrogenase hexadecanoyl CoA (ACOAD7f), EC 1.3.99.3
   FAD + Palmitoyl-CoA (n-C16:0CoA) <=> FADH2 + Trans-Hexadec-2-enoyl-CoA  (cytosol)
   Genes: PP_1893 or PP_0368

17. 3 hydroxyacyl CoA dehydrogenase 3 oxohexanoyl CoA (HACD2i), EC 1.1.1.35
   (S)-3-Hydroxyhexanoyl-CoA + NAD+ => 3-Oxohexanoyl-CoA + H+ + NADH  (cytosol)
   Genes: PP_2136 or PP_2214

18. 3 hydroxyacyl CoA dehydrogenase 3 oxooctanoyl CoA (HACD3i), EC 1.1.1.35
   (S)-3-Hydroxyoctanoyl-CoA + NAD+ => 3-Oxooctanoyl-CoA + H+ + NADH  (cytosol)
   Genes: PP_2136 or PP_2214

19. 3 hydroxyacyl CoA dehydrogenase 3 oxodecanoyl CoA (HACD4i), EC 1.1.1.35
   (S)-3-Hydroxydecanoyl-CoA + NAD+ => 3-Oxodecanoyl-CoA + H+ + NADH  (cytosol)
   Genes: PP_2136 or PP_2214

20. 3 hydroxyacyl CoA dehydrogenase 3 oxododecanoyl CoA (HACD5i), EC 1.1.1.35
   (S)-3-Hydroxydodecanoyl-CoA + NAD+ => 3-Oxododecanoyl-CoA + H+ + NADH  (cytosol)
   Genes: PP_2136 or PP_2214

21. 3 hydroxyacyl CoA dehydrogenase 3 oxotetradecanoyl CoA (HACD6i), EC 1.1.1.35
   (S)-3-Hydroxytetradecanoyl-CoA + NAD+ => 3-Oxotetradecanoyl-CoA + H+ + NADH  (cytosol)
   Genes: PP_2136 or PP_2214

22. 3 hydroxyacyl CoA dehydrogenase 3 oxohexadecanoyl CoA (HACD7i), EC 1.1.1.35
   (S)-3-Hydroxyhexadecanoyl-CoA + NAD+ => 3-Oxohexadecanoyl-CoA + H+ + NADH  (cytosol)
   Genes: PP_2136 or PP_2214

23. 3 hydroxyacyl CoA dehydrogenase 3 oxooctadecanoyl CoA (HACD8i), EC 1.1.1.35
   (S)-3-Hydroxyoctadecanoyl-CoA + NAD+ => 3-Oxooctadecanoyl-CoA + H+ + NADH  (cytosol)
   Genes: PP_2136 or PP_2217

24. 3 ketoacyl CoA thiolase (ACACT8r), EC 2.3.1.16
   3-Oxooctadecanoyl-CoA + CoA => Acetyl-CoA + Palmitoyl-CoA (n-C16:0CoA)  (cytosol)
   Genes: PP_2137 or PP_2215

25. acetyl CoA C acetyltransferase (ACACT1r), EC 2.3.1.9
   2 Acetyl-CoA <=> Acetoacetyl-CoA + CoA  (cytosol)
   Genes: PP_3754 or 31800_02618

26. 3 ketoacyl CoA thiolase (KAT1), EC 2.3.1.16
   Acetoacetyl-CoA + CoA => 2 Acetyl-CoA  (cytosol)
   Genes: PP_2137 or PP_2215

27. acetyl CoA carboxylase (ACCOAC), EC 6.4.1.2
   Acetyl-CoA + ATP + Bicarbonate => ADP + H+ + Malonyl CoA + Phosphate  (cytosol)
   Genes: (PP_1607 and PP_0559 and PP_0558 and PP_1996) or 12633_01178

28. Malonyl CoA ACP transacylase (MCOATA), EC 2.3.1.39
   Acyl carrier protein + Malonyl CoA <=> CoA + Malonyl-[acyl-carrier protein]  (cytosol)
   Genes: PP_1915 and PP_1913

29. beta ketoacyl ACP synthase (KAS14), EC 2.3.1.41
   Acetyl-ACP + H+ + Malonyl-[acyl-carrier protein] => Acyl carrier protein + Acetoacetyl-ACP + CO2  (cytosol)
   Genes: PP_4175

30. Acetyl CoA ACP transacylase (ACOATA), EC 2.3.1.38
   Acyl carrier protein + Acetyl-CoA <=> Acetyl-ACP + CoA  (cytosol)
   Genes: PP_1915 and PP_4175

31. beta ketoacyl ACP synthase 2 (KAS15), EC 2.3.1.180
   Acetyl-CoA + H+ + Malonyl-[acyl-carrier protein] => Acetoacetyl-ACP + CO2 + CoA  (cytosol)
   Genes: PP_4379 or PP_4545

32. Malonyl ACP decarboxylase (MACPD), EC 2.3.1, 4.1.1.87
   H+ + Malonyl-[acyl-carrier protein] => Acetyl-ACP + CO2  (cytosol)
   Genes: PP_4175

33. Acetyl-CoA:oxalate CoA-transferase (ACOXT)
   Acetyl-CoA + Oxalate => Acetate + Oxalyl-CoA  (cytosol)
   Genes: 31800_03862

34. 3-hydroxyacyl-CoA dehydrogenase (acetoacetyl-CoA) (HACD1), EC 1.1.1.35
   Acetoacetyl-CoA + H+ + NADH <=> (S)-3-Hydroxybutanoyl-CoA + NAD+  (cytosol)
   Genes: fadB [b3846] or fadJ [b2341]

35. 3 hydroxyacyl CoA dehydrogenase acetoacetyl CoA (HACD1i), EC 1.1.1.35
   (S)-3-Hydroxybutanoyl-CoA + NAD+ => Acetoacetyl-CoA + H+ + NADH  (cytosol)
   Genes: PP_2136 or PP_2214 or PP_3755

36. hexadecenoyl coa cis trans isomerization (CTECOAI7), EC 5.3.3.8
   Hexadecenoyl-CoA (n-C16:1CoA) => Trans-Hexadec-2-enoyl-CoA  (cytosol)
   Genes: PP_2136
   MetaNetX MNXR96941

37. Octadecenoyl coa cis trans isomerization (CTECOAI8), EC 5.3.3.8
   Octadecenoyl-CoA (n-C18:1CoA) => Trans-Octadec-2-enoyl-CoA  (cytosol)
   Genes: PP_2136
   MetaNetX MNXR96942

38. tetradecenoyl coa cis trans isomerization (CTECOAI6), EC 5.3.3.8
   Tetradecenoyl-CoA (n-C14:1CoA) => Trans-Tetradec-2-enoyl-CoA  (cytosol)
   Genes: PP_2136
   MetaNetX MNXR96940

39. 3 hydroxyacyl CoA dehydratase 3 hydroxypentanoyl CoA (VECOAH), EC 4.2.1.17
   3-Hydroxypentoyl-CoA <=> H2O + Pent-2-enoyl-CoA  (cytosol)
   Genes: PP_2136 or PP_2217
   MetaNetX MNXR105198